Cardiolipin Biosynthesis CL(16:0/20:5(5Z,8Z,11Z,14Z,17Z)/16:0/22:5(4Z,7Z,10Z,13Z,16Z)) (SMP0281905)

Organism: Mus musculus
Category: Metabolite Pathway / Metabolic

Description
Cardiolipin (CL) is an important component of the inner mitochondrial membrane where it constitutes about 20% of the total lipid composition. It is essential for the optimal function of numerous enzymes that are involved in mitochondrial energy metabolism (Wikipedia). Cardiolipin biosynthesis occurs mainly in the mitochondria, but there also exists an alternative synthesis route for CDP-diacylglycerol that takes place in the endoplasmic reticulum. This second route may supplement this pathway. All membrane-localized enzymes are coloured dark green in the image. First, dihydroxyacetone phosphate (or glycerone phosphate) from glycolysis is used by the cytosolic enzyme glycerol-3-phosphate dehydrogenase [NAD(+)] to synthesize sn-glycerol 3-phosphate. Second, the mitochondrial outer membrane enzyme glycerol-3-phosphate acyltransferase esterifies an acyl-group to the sn-1 position of sn-glycerol 3-phosphate to form 1-acyl-sn-glycerol 3-phosphate (lysophosphatidic acid or LPA). Third, the enzyme 1-acyl-sn-glycerol-3-phosphate acyltransferase converts LPA into phosphatidic acid (PA or 1,2-diacyl-sn-glycerol 3-phosphate) by esterifying an acyl-group to the sn-2 position of the glycerol backbone. PA is then transferred to the inner mitochondrial membrane to continue cardiolipin synthesis. Fourth, magnesium-dependent phosphatidate cytidylyltransferase catalyzes the conversion of PA into CDP-diacylglycerol. Fifth, CDP-diacylglycerol--glycerol-3-phosphate 3-phosphatidyltransferase synthesizes phosphatidylglycerophosphate (PGP). Sixth, phosphatidylglycerophosphatase and protein-tyrosine phosphatase dephosphorylates PGP to form phosphatidylglycerol (PG). Last, cardiolipin synthase catalyzes the synthesis of cardiolipin by transferring a phosphatidyl group from a second CDP-diacylglycerol to PG. It requires a divalent metal cation cofactor.

Reactions among these elements
1. Dihydroxyacetone phosphate + NADH => Glycerol 3-phosphate + NAD; catalyst: Glycerol-3-phosphate dehydrogenase [NAD(+)], cytoplasmic (Gpd1)
2. CDP-DG(16:0/20:5(5Z,8Z,11Z,14Z,17Z)) + Glycerol 3-phosphate => PGP(16:0/20:5(5Z,8Z,11Z,14Z,17Z)) + Cytidine monophosphate; catalyst: CDP-diacylglycerol--glycerol-3-phosphate 3-phosphatidyltransferase, mitochondrial
3. LysoPA(16:0/0:0) + Eicosapentaenoyl-CoA => Coenzyme A + PA(16:0/20:5(5Z,8Z,11Z,14Z,17Z)); catalyst: 1-Acyl-sn-glycerol-3-phosphate acyltransferase epsilon

Proteins
Glycerol-3-phosphate dehydrogenase [NAD(+)], cytoplasmic (Gpd1, P13707); Glycerol-3-phosphate dehydrogenase [NAD(+)], cytoplasmic (Gpd1, Q5DTS5); 1-Acyl-sn-glycerol-3-phosphate acyltransferase epsilon (Agpat5, Q9D1E8); 1-acyl-sn-glycerol-3-phosphate acyltransferase epsilon (Agpat5, Q8CGN6); Phosphatidate cytidylyltransferase 2 (Cds2, Q99L43); Phosphatidate cytidylyltransferase 2 (Cds2, Q6NSU1); CDP-diacylglycerol--glycerol-3-phosphate 3-phosphatidyltransferase, mitochondrial (Pgs1, Q8BHF7); CDP-diacylglycerol--glycerol-3-phosphate 3-phosphatidyltransferase, mitochondrial (Pgs1, Q8R4R7); Phosphatidylglycerophosphatase and protein-tyrosine phosphatase 1 (Ptpmt1, Q66GT5); Phosphatidylglycerophosphatase and protein-tyrosine phosphatase 1 (Ptpmt1, Q9D622); Glycerol-3-phosphate acyltransferase; Cardiolipin synthase

Genes in the diagram
Gpam, Crls1

Metabolites
CDP-DG(16:0/20:5(5Z,8Z,11Z,14Z,17Z)); CDP-DG(16:0/22:5(4Z,7Z,10Z,13Z,16Z)); Coenzyme A; Cytidine monophosphate; Cytidine triphosphate; Dihydroxyacetone phosphate; Eicosapentaenoyl-CoA; Glycerol 3-phosphate; Hydrogen Ion; LysoPA(16:0/0:0); NAD; NADH; PA(16:0/20:5(5Z,8Z,11Z,14Z,17Z)); PG(16:0/16:0); PGP(16:0/20:5(5Z,8Z,11Z,14Z,17Z)); Phosphate; Pyrophosphate; Water

References
PMID 3027100, PMID 3755721, PMID 3015943, PMID 1721057, PMID 16682971, PMID 16141072